A KEGG organism pathway
Organism: Xanthomonas sp. GW (Prokaryotes > Bacteria > other Gammaproteobacteria > Xanthomonas)
Projected from a reference pathway through KEGG orthologs, so not all of it need apply to this organism.

[Reactions]
- Homogentisate => 4-Maleylacetoacetate. Homogentisate + Oxygen <=> 4-Maleylacetoacetate (R02519, EC 1.13.11.5). Catalysed by homogentisate 1,2-dioxygenase: HEP73_03999.
- 4-Maleylacetoacetate <=> 4-Fumarylacetoacetate (R03181, EC 5.2.1.2). Catalysed by maleylacetoacetate isomerase: HEP73_03691.
- 4-Fumarylacetoacetate => Fumarate + Acetoacetate. Acetoacetate + Fumarate <=> 4-Fumarylacetoacetate + H2O (R01364, EC 3.7.1.2). Catalysed by fumarylacetoacetate (FAA) hydrolase: HEP73_03692.
- Acrylamide => Acrylic acid. Acrylic acid + Ammonia <=> Acrylamide + H2O (R05551, EC 3.5.1.4). Catalysed by amidase: HEP73_03357.
- 2-Phenylacetamide => Phenylacetic acid. 2-Phenylacetamide + H2O <=> Phenylacetic acid + Ammonia (R02540, EC 3.5.1.4). Catalysed by amidase: HEP73_03357.

Name of this pathway: Styrene degradation - Xanthomonas sp. GW
KEGG pathway xag00643
Class: Metabolism > Xenobiotics biodegradation and metabolism
